BiGGr 562_19635: Transport, Outer Membrane Porin (part 2 of 2)
Organism: Escherichia coli (genome 562.19635)
268 reactions and 8 genes.
The model file names no subsystems; reactions are grouped by the subsystem or pathway that their identifiers have in BiGG, VMH, KEGG or MetaCyc, so a group may be only a fragment of its pathway.

- N-acetyl-D-glucosamine [extracellular space] <-> N-acetyl-D-glucosamine [periplasm]. N-Acetyl-D-glucosamine transport via diffusion (extracellular to periplasm), encoded by OHNHADJM_00318 or OHNHADJM_00915 or OHNHADJM_01433 or OHNHADJM_02245.
- L-methionine [extracellular space] <-> L-methionine [periplasm]. L-methionine transport via diffusion (extracellular to periplasm), encoded by OHNHADJM_00318 or OHNHADJM_00915 or OHNHADJM_01433 or OHNHADJM_02245.
- D-mannitol [extracellular space] <-> D-mannitol [periplasm]. mannitol transport via diffusion (extracellular to periplasm), encoded by OHNHADJM_01433 or OHNHADJM_02245 or OHNHADJM_00318 or OHNHADJM_00915.
- D-glucopyranose 6-phosphate(2-) [extracellular space] <-> D-glucopyranose 6-phosphate(2-) [periplasm]. glucose 6-phosphate transport via diffusion (extracellular to periplasm), encoded by OHNHADJM_00318 or OHNHADJM_00915 or OHNHADJM_01433 or OHNHADJM_02245.
- sodium(1+) [extracellular space] <-> sodium(1+) [periplasm]. sodium transport via diffusion (extracellular to periplasm), encoded by OHNHADJM_00318 or OHNHADJM_00915 or OHNHADJM_01433 or OHNHADJM_02245.
- molybdate [extracellular space] <-> molybdate [periplasm]. molybdate transport via diffusion (extracellular to periplasm), encoded by OHNHADJM_00318 or OHNHADJM_00915 or OHNHADJM_01433 or OHNHADJM_02245.
- nickel(2+) [extracellular space] <-> nickel(2+) [periplasm]. nickel transport via diffusion (extracellular to periplasm), encoded by OHNHADJM_00318 or OHNHADJM_00915 or OHNHADJM_01433 or OHNHADJM_02245.
- nicotinate [extracellular space] <-> nicotinate [periplasm]. Nicotinic acid transport via diffusion (extracellular to periplasm), encoded by OHNHADJM_00318 or OHNHADJM_00915 or OHNHADJM_01433 or OHNHADJM_02245.
- ammonium [extracellular space] <-> ammonium [periplasm]. ammonia transport via diffusion (extracellular to periplasm), encoded by OHNHADJM_01433 or OHNHADJM_02245 or OHNHADJM_00318 or OHNHADJM_00915.
- hydrogen peroxide [extracellular space] <-> hydrogen peroxide [periplasm]. hydrogen peroxide transport via diffusion (external), encoded by OHNHADJM_00318 or OHNHADJM_00915 or OHNHADJM_01433 or OHNHADJM_02245.
- adenine [extracellular space] <-> adenine [periplasm]. adenine transport via diffusion (extracellular to periplasm), encoded by OHNHADJM_00318 or OHNHADJM_00915 or OHNHADJM_01433 or OHNHADJM_02245.
- arsenite(3-) [extracellular space] <-> arsenite(3-) [periplasm]. arsenite transport via diffusion (extracellular to periplasm), encoded by OHNHADJM_00318 or OHNHADJM_00915 or OHNHADJM_01433 or OHNHADJM_02245.
- agmatinium(2+) [extracellular space] <-> agmatinium(2+) [periplasm]. agmatine transport via diffusion (extracellular to periplasm), encoded by OHNHADJM_00318 or OHNHADJM_00915 or OHNHADJM_01433 or OHNHADJM_02245.
- L-alanine [extracellular space] <-> L-alanine [periplasm]. L-alanine transport via diffusion (extracellular to periplasm), encoded by OHNHADJM_00318 or OHNHADJM_01433 or OHNHADJM_02245 or OHNHADJM_00915.
- beta-alanine [extracellular space] <-> beta-alanine [periplasm]. beta-alanine transport via diffusion (extracellular to periplasm), encoded by OHNHADJM_00318 or OHNHADJM_00915 or OHNHADJM_01433 or OHNHADJM_02245.
- D-alanine [extracellular space] <-> D-alanine [periplasm]. D-Alanine transport via diffusion (extracellular to periplasm), encoded by OHNHADJM_00318 or OHNHADJM_00915 or OHNHADJM_01433 or OHNHADJM_02245.
- 2-(alpha-D-mannosyl)-D-glycerate [extracellular space] <-> 2-(alpha-D-mannosyl)-D-glycerate [periplasm]. 2-O-alpha-mannosyl-D-glycerate transport via diffusion (extracellular to periplasm), encoded by OHNHADJM_00318 or OHNHADJM_00915 or OHNHADJM_01433 or OHNHADJM_02245.
- adenosine 5'-monophosphate(2-) [extracellular space] <-> adenosine 5'-monophosphate(2-) [periplasm]. AMP transport via diffusion (extracellular to periplasm), encoded by OHNHADJM_02245 or OHNHADJM_00318 or OHNHADJM_00915 or OHNHADJM_01433.
- D-fructofuranuronate [extracellular space] <-> D-fructofuranuronate [periplasm]. D-fructuronate transport via diffusion (extracellular), encoded by OHNHADJM_00318 or OHNHADJM_00915 or OHNHADJM_01433 or OHNHADJM_02245.
- aldehydo-L-arabinose [extracellular space] <-> aldehydo-L-arabinose [periplasm]. L-arabinose transport via diffusion (extracellular to periplasm), encoded by OHNHADJM_00318 or OHNHADJM_00915 or OHNHADJM_01433 or OHNHADJM_02245.
- L-argininium(1+) [extracellular space] <-> L-argininium(1+) [periplasm]. L-arginine transport via diffusion (extracellular to periplasm), encoded by OHNHADJM_00318 or OHNHADJM_00915 or OHNHADJM_01433 or OHNHADJM_02245.
- L-ascorbic acid [extracellular space] <-> L-ascorbic acid [periplasm]. L-ascorbate transport via diffusion (extracellular to periplasm), encoded by OHNHADJM_00318 or OHNHADJM_00915 or OHNHADJM_01433 or OHNHADJM_02245.
- D-glycerate [extracellular space] <-> D-glycerate [periplasm]. D-glycerate transport via diffusion (extracellular to periplasm), encoded by OHNHADJM_00318 or OHNHADJM_00915 or OHNHADJM_01433 or OHNHADJM_02245.
- butyrate [extracellular space] <-> butyrate [periplasm]. Butyrate transport via diffusion (extracellular to periplasm), encoded by OHNHADJM_00318 or OHNHADJM_00915 or OHNHADJM_01433 or OHNHADJM_02245.
- choline [extracellular space] <-> choline [periplasm]. choline transport via diffusion (extracellular to periplasm), encoded by OHNHADJM_00318 or OHNHADJM_00915 or OHNHADJM_01433 or OHNHADJM_02245.
- S-methyl-L-methionine [extracellular space] <-> S-methyl-L-methionine [periplasm]. S-methyl-L-methionine transport via diffusion (extracellular to periplasm), encoded by OHNHADJM_00318 or OHNHADJM_00915 or OHNHADJM_01433 or OHNHADJM_02245.
- iron(3+) [extracellular space] <-> iron(3+) [periplasm]. iron (III) transport via diffusion (extracellular to periplasm), encoded by OHNHADJM_00318 or OHNHADJM_00915 or OHNHADJM_01433 or OHNHADJM_02245.
- magnesium(2+) [extracellular space] <-> magnesium(2+) [periplasm]. magnesium (Mg+2) transport via diffusion (extracellular to periplasm), encoded by OHNHADJM_00318 or OHNHADJM_00915 or OHNHADJM_01433 or OHNHADJM_02245.
- zinc(2+) [extracellular space] <-> zinc(2+) [periplasm]. zinc (Zn+2) transport via diffusion (extracellular to periplasm), encoded by OHNHADJM_00318 or OHNHADJM_00915 or OHNHADJM_01433 or OHNHADJM_02245.
- cadmium(2+) [extracellular space] <-> cadmium(2+) [periplasm]. cadmium (Cd+2) transport via diffusion (extracellular to periplasm), encoded by OHNHADJM_00318 or OHNHADJM_00915 or OHNHADJM_01433 or OHNHADJM_02245.
- CO2 [extracellular space] <-> CO2 [periplasm]. CO2 transport via diffusion (extracellular to periplasm), encoded by OHNHADJM_00318 or OHNHADJM_00915 or OHNHADJM_01433 or OHNHADJM_02245.
- (R)-carnitine [extracellular space] <-> (R)-carnitine [periplasm]. L-carnitine transport via diffusion (extracellular to periplasm), encoded by OHNHADJM_00318 or OHNHADJM_00915 or OHNHADJM_01433 or OHNHADJM_02245.
- cobalt(2+) [extracellular space] <-> cobalt(2+) [periplasm]. cobalt (Co+2) transport via diffusion (extracellular to periplasm), encoded by OHNHADJM_00318 or OHNHADJM_00915 or OHNHADJM_01433 or OHNHADJM_02245.
- 2'-deoxyinosine [extracellular space] <-> 2'-deoxyinosine [periplasm]. deoxyinosine transport via diffusion (extracellular to periplasm), encoded by OHNHADJM_00318 or OHNHADJM_00915 or OHNHADJM_01433 or OHNHADJM_02245.
- 2'-deoxyinosine 5'-phosphate(2-) [extracellular space] <-> 2'-deoxyinosine 5'-phosphate(2-) [periplasm]. dIMP transport via diffusion (extracellular to periplasm), encoded by OHNHADJM_00318 or OHNHADJM_00915 or OHNHADJM_01433 or OHNHADJM_02245.
- dimethyl sulfide [extracellular space] <-> dimethyl sulfide [periplasm]. Dimethyl sulfide transport via diffusion (extracellular to periplasm), encoded by OHNHADJM_00318 or OHNHADJM_00915 or OHNHADJM_01433 or OHNHADJM_02245.
- cytosine [extracellular space] <-> cytosine [periplasm]. cytosine transport via diffusion (extracellular to periplasm), encoded by OHNHADJM_00318 or OHNHADJM_00915 or OHNHADJM_01433 or OHNHADJM_02245.
- cyanate [extracellular space] <-> cyanate [periplasm]. Cyanate transport via diffusion (extracellular to periplasm), encoded by OHNHADJM_02245 or OHNHADJM_00318 or OHNHADJM_00915 or OHNHADJM_01433.
- mercury(2+) [extracellular space] <-> mercury(2+) [periplasm]. mercury (Hg+2) transport via diffusion (extracellular to periplasm), encoded by OHNHADJM_00318 or OHNHADJM_00915 or OHNHADJM_01433 or OHNHADJM_02245.
- xanthosine [extracellular space] <-> xanthosine [periplasm]. xanthosine transport via diffusion (extracellular to periplasm), encoded by OHNHADJM_00318 or OHNHADJM_00915 or OHNHADJM_01433 or OHNHADJM_02245.
- L-cysteine zwitterion [extracellular space] <-> L-cysteine zwitterion [periplasm]. L-cysteine transport via diffusion (extracellular to periplasm), encoded by OHNHADJM_00318 or OHNHADJM_00915 or OHNHADJM_01433 or OHNHADJM_02245.
- cytidine [extracellular space] <-> cytidine [periplasm]. cytidine transport via diffusion (extracellular to periplasm), encoded by OHNHADJM_00318 or OHNHADJM_00915 or OHNHADJM_01433 or OHNHADJM_02245.
- dihydroxyacetone [extracellular space] <-> dihydroxyacetone [periplasm]. Dihydroxyacetone transport via diffusion (extracellular to periplasm), encoded by OHNHADJM_00318 or OHNHADJM_00915 or OHNHADJM_01433 or OHNHADJM_02245.
- ethanol [extracellular space] <-> ethanol [periplasm]. ethanol transport via diffusion (extracellular to periplasm), encoded by OHNHADJM_00318 or OHNHADJM_00915 or OHNHADJM_01433 or OHNHADJM_02245.
- decanoate [extracellular space] <-> decanoate [periplasm]. Decanoate transport via diffusion (extracellular to periplasm), encoded by OHNHADJM_00318 or OHNHADJM_00915 or OHNHADJM_01433 or OHNHADJM_02245.
- acetoacetate [extracellular space] <-> acetoacetate [periplasm]. acetoacetate transport via diffusion (extracellular to periplasm), encoded by OHNHADJM_00318 or OHNHADJM_00915 or OHNHADJM_01433 or OHNHADJM_02245.
- 2'-deoxyguanosine [extracellular space] <-> 2'-deoxyguanosine [periplasm]. deoxyguanosine transport via diffusion (extracellular to periplasm), encoded by OHNHADJM_00318 or OHNHADJM_00915 or OHNHADJM_01433 or OHNHADJM_02245.
- hydrogen sulfide [extracellular space] <-> hydrogen sulfide [periplasm]. h2s transport via diffusion (extracellular to periplasm), encoded by OHNHADJM_01433 or OHNHADJM_02245 or OHNHADJM_00318 or OHNHADJM_00915.
- tyraminium [extracellular space] <-> tyraminium [periplasm]. tyramine transport via diffusion (extracellular to periplasm), encoded by OHNHADJM_00318 or OHNHADJM_00915 or OHNHADJM_01433 or OHNHADJM_02245.
- cytidine 5'-monophosphate(2-) [extracellular space] <-> cytidine 5'-monophosphate(2-) [periplasm]. CMP transport via diffusion (extracellular to periplasm), encoded by OHNHADJM_00318 or OHNHADJM_00915 or OHNHADJM_01433 or OHNHADJM_02245.
- dUMP(2-) [extracellular space] <-> dUMP(2-) [periplasm]. dUMP transport via diffusion (extracellular to periplasm), encoded by OHNHADJM_00318 or OHNHADJM_00915 or OHNHADJM_01433 or OHNHADJM_02245.
- 5'-xanthylate(2-) [extracellular space] <-> 5'-xanthylate(2-) [periplasm]. XMP transport via diffusion (extracellular to periplasm), encoded by OHNHADJM_00318 or OHNHADJM_00915 or OHNHADJM_01433 or OHNHADJM_02245.
- formaldehyde [extracellular space] <-> formaldehyde [periplasm]. formaldehyde transport via diffusion (extracellular to periplasm), encoded by OHNHADJM_00318 or OHNHADJM_00915 or OHNHADJM_01433 or OHNHADJM_02245.
- copper(2+) [extracellular space] <-> copper(2+) [periplasm]. copper (Cu+2) transport via diffusion (extracellular to periplasm), encoded by OHNHADJM_01433 or OHNHADJM_02245 or OHNHADJM_00318 or OHNHADJM_00915.
- chloride [extracellular space] <-> chloride [periplasm]. chloride (Cl-1) transport via diffusion (extracellular to periplasm), encoded by OHNHADJM_00318 or OHNHADJM_00915 or OHNHADJM_01433 or OHNHADJM_02245.
- D-cysteine zwitterion [extracellular space] <-> D-cysteine zwitterion [periplasm]. D-cysteine transport via diffusion (extracellular to periplasm), encoded by OHNHADJM_00318 or OHNHADJM_00915 or OHNHADJM_01433 or OHNHADJM_02245.
- guanosine 5'-monophosphate(2-) [extracellular space] <-> guanosine 5'-monophosphate(2-) [periplasm]. GMP transport via diffusion (extracellular to periplasm), encoded by OHNHADJM_02245 or OHNHADJM_00318 or OHNHADJM_00915 or OHNHADJM_01433.
- IMP(2-) [extracellular space] <-> IMP(2-) [periplasm]. IMP transport via diffusion (extracellular to periplasm), encoded by OHNHADJM_00318 or OHNHADJM_00915 or OHNHADJM_01433 or OHNHADJM_02245.
- 1-(sn-glycero-3-O-phosphonato)-1D-myo-inositol [extracellular space] <-> 1-(sn-glycero-3-O-phosphonato)-1D-myo-inositol [periplasm]. glycero-3-phospho-1-inositol transport via diffusion (extracellular to periplasm), encoded by OHNHADJM_00318 or OHNHADJM_00915 or OHNHADJM_01433 or OHNHADJM_02245.
- sn-glycero-3-phosphoglycerol(1-) [extracellular space] <-> sn-glycero-3-phosphoglycerol(1-) [periplasm]. glycerophoglycerol transport via diffusion (extracellular to periplasm), encoded by OHNHADJM_00318 or OHNHADJM_00915 or OHNHADJM_01433 or OHNHADJM_02245.
- glycerophosphatidylethanolamine [extracellular space] <-> glycerophosphatidylethanolamine [periplasm]. glycero-3-phosphoethanolamine transport via diffusion (extracellular to periplasm), encoded by OHNHADJM_00915 or OHNHADJM_01433 or OHNHADJM_02245 or OHNHADJM_00318.
- choline alfoscerate [extracellular space] <-> choline alfoscerate [periplasm]. glycero-3-phosphocholine transport via diffusion (extracellular to periplasm), encoded by OHNHADJM_00318 or OHNHADJM_00915 or OHNHADJM_01433 or OHNHADJM_02245.
- uridine 5'-monophosphate(2-) [extracellular space] <-> uridine 5'-monophosphate(2-) [periplasm]. UMP transport via diffusion (extracellular to periplasm), encoded by OHNHADJM_00915 or OHNHADJM_01433 or OHNHADJM_02245 or OHNHADJM_00318.
- D-glucopyranose 1-phosphate(2-) [extracellular space] <-> D-glucopyranose 1-phosphate(2-) [periplasm]. D-glucose 1-phosphate transport via diffusion, encoded by OHNHADJM_00318 or OHNHADJM_00915 or OHNHADJM_01433 or OHNHADJM_02245.
- shikimate [extracellular space] <-> shikimate [periplasm]. shikimate transport via diffusion (extracellular to periplasm), encoded by OHNHADJM_00318 or OHNHADJM_00915 or OHNHADJM_01433 or OHNHADJM_02245.
- manganese(2+) [extracellular space] <-> manganese(2+) [periplasm]. Manganese (Mn+2) transport via diffusion (extracellular to periplasm), encoded by OHNHADJM_00318 or OHNHADJM_00915 or OHNHADJM_01433 or OHNHADJM_02245.
- alpha-D-galactose 1-phosphate(2-) [extracellular space] <-> alpha-D-galactose 1-phosphate(2-) [periplasm]. D-galactose 1-phosphate transport via diffusion (extracellular to periplasm), encoded by OHNHADJM_00318 or OHNHADJM_00915 or OHNHADJM_01433 or OHNHADJM_02245.
- superoxide [extracellular space] <-> superoxide [periplasm]. superoxide anion transport via diffusion (extracellular to periplasm), encoded by OHNHADJM_01433 or OHNHADJM_02245 or OHNHADJM_00318 or OHNHADJM_00915.
- L-homoserine [extracellular space] <-> L-homoserine [periplasm]. L-homoserine transport via diffusion (extracellular to periplasm), encoded by OHNHADJM_00318 or OHNHADJM_00915 or OHNHADJM_01433 or OHNHADJM_02245.
- sulfur dioxide [extracellular space] <-> sulfur dioxide [periplasm]. SO2 transport via diffusion (extracellular to periplasm), encoded by OHNHADJM_00318 or OHNHADJM_00915 or OHNHADJM_01433 or OHNHADJM_02245.
- 2'-deoxyadenosine 5'-monophosphate(2-) [extracellular space] <-> 2'-deoxyadenosine 5'-monophosphate(2-) [periplasm]. dAMP transport via diffusion (extracellular to periplasm), encoded by OHNHADJM_00318 or OHNHADJM_00915 or OHNHADJM_01433 or OHNHADJM_02245.
- 2'-deoxycytosine 5'-monophosphate(2-) [extracellular space] <-> 2'-deoxycytosine 5'-monophosphate(2-) [periplasm]. dCMP transport via diffusion (extracellular to periplasm), encoded by OHNHADJM_00318 or OHNHADJM_00915 or OHNHADJM_01433 or OHNHADJM_02245.
- 2'-deoxyguanosine 5'-monophosphate(2-) [extracellular space] <-> 2'-deoxyguanosine 5'-monophosphate(2-) [periplasm]. dGMP transport via diffusion (extracellular to periplasm), encoded by OHNHADJM_00318 or OHNHADJM_00915 or OHNHADJM_01433 or OHNHADJM_02245.
- dTMP(2-) [extracellular space] <-> dTMP(2-) [periplasm]. dTMP transport via diffusion (extracellular to periplasm), encoded by OHNHADJM_00318 or OHNHADJM_00915 or OHNHADJM_01433 or OHNHADJM_02245.
- O-acetyl-L-serine [extracellular space] <-> O-acetyl-L-serine [periplasm]. O-Acetyl-L-serine transport via diffusion (extracellular to periplasm), encoded by OHNHADJM_01433 or OHNHADJM_02245 or OHNHADJM_00318 or OHNHADJM_00915.
- D-alanyl-D-alanine zwitterion [extracellular space] <-> D-alanyl-D-alanine zwitterion [periplasm]. D-alanyl-D-alanine (DalaDala) transport via diffusion (extracellular to periplasm), encoded by OHNHADJM_00318 or OHNHADJM_00915 or OHNHADJM_01433 or OHNHADJM_02245.
- (S)-malate(2-) [extracellular space] <-> (S)-malate(2-) [periplasm]. Malate transport via diffusion (extracellular to periplasm), encoded by OHNHADJM_00318 or OHNHADJM_00915 or OHNHADJM_01433 or OHNHADJM_02245.
- nitrate [extracellular space] <-> nitrate [periplasm]. nitrate transport via diffusion (extracellular to periplasm), encoded by OHNHADJM_01433 or OHNHADJM_00318 or OHNHADJM_00915 or OHNHADJM_02245.
- D-ribofuranose [extracellular space] <-> D-ribofuranose [periplasm]. ribose transport via diffusion (extracellular to periplasm), encoded by OHNHADJM_00318 or OHNHADJM_00915 or OHNHADJM_01433 or OHNHADJM_02245.
- thiamine(1+) [extracellular space] <-> thiamine(1+) [periplasm]. Thiamine transport via diffusion (extracellular to periplasm), encoded by OHNHADJM_00318 or OHNHADJM_00915 or OHNHADJM_01433 or OHNHADJM_02245.
- L-xylulose [extracellular space] <-> L-xylulose [periplasm]. L-xylulose transport via diffusion (extracellular to periplasm), encoded by OHNHADJM_00318 or OHNHADJM_00915 or OHNHADJM_01433 or OHNHADJM_02245.
- aldehydo-D-allose [extracellular space] <-> aldehydo-D-allose [periplasm]. Allose transport via diffusion (extracellular to periplasm), encoded by OHNHADJM_00915 or OHNHADJM_00318 or OHNHADJM_01433 or OHNHADJM_02245.
- 3,4-dihydroxyphenylacetaldehyde [extracellular space] <-> 3,4-dihydroxyphenylacetaldehyde [periplasm]. dihydroxyphenylacetaldehyde transport via diffusion (extracellular to periplasm), encoded by OHNHADJM_00318 or OHNHADJM_00915 or OHNHADJM_01433 or OHNHADJM_02245.
- L-proline [extracellular space] <-> L-proline [periplasm]. L-proline transport via diffusion (extracellular to periplasm), encoded by OHNHADJM_01433 or OHNHADJM_02245 or OHNHADJM_00318 or OHNHADJM_00915.
- guanosine [extracellular space] <-> guanosine [periplasm]. guanosine transport via diffusion (extracellular to periplasm), encoded by OHNHADJM_00318 or OHNHADJM_00915 or OHNHADJM_01433 or OHNHADJM_02245.
- D-glucitol [extracellular space] <-> D-glucitol [periplasm]. D-sorbitol transport via diffusion (extracellular to periplasm), encoded by OHNHADJM_00318 or OHNHADJM_00915 or OHNHADJM_01433 or OHNHADJM_02245.
- formate [extracellular space] <-> formate [periplasm]. formate transport via diffusion (extracellular to periplasm), encoded by OHNHADJM_00318 or OHNHADJM_00915 or OHNHADJM_01433 or OHNHADJM_02245.
- 2-oxoglutarate(2-) [extracellular space] <-> 2-oxoglutarate(2-) [periplasm]. alpha-ketoglutarate transport via diffusion (extracellular to periplasm), encoded by OHNHADJM_00318 or OHNHADJM_00915 or OHNHADJM_01433 or OHNHADJM_02245.
- 1-(5-hydroxy-2-oxo-2,3-dihydroimidazol-4-yl)urea [extracellular space] <-> 1-(5-hydroxy-2-oxo-2,3-dihydroimidazol-4-yl)urea [periplasm]. allantoin transport via diffusion (extracellular to periplasm), encoded by OHNHADJM_00318 or OHNHADJM_00915 or OHNHADJM_01433 or OHNHADJM_02245.
- L-asparagine [extracellular space] <-> L-asparagine [periplasm]. L-asparagine transport via diffusion (extracellular to periplasm), encoded by OHNHADJM_00318 or OHNHADJM_00915 or OHNHADJM_01433 or OHNHADJM_02245.
- propanal [extracellular space] <-> propanal [periplasm]. propanal transport via diffusion (extracellular to periplasm), encoded by OHNHADJM_00318 or OHNHADJM_00915 or OHNHADJM_01433 or OHNHADJM_02245.
- calcium(2+) [extracellular space] <-> calcium(2+) [periplasm]. calcium (Ca+2) transport via diffusion (extracellular to periplasm) (EC 3.6.3.8), encoded by OHNHADJM_00318 or OHNHADJM_00915 or OHNHADJM_01433 or OHNHADJM_02245.
- copper(1+) [extracellular space] <-> copper(1+) [periplasm]. copper (Cu+1) transport via diffusion (extracellular to periplasm), encoded by OHNHADJM_00318 or OHNHADJM_00915 or OHNHADJM_01433 or OHNHADJM_02245.
- (R)-propane-1,2-diol [extracellular space] <-> (R)-propane-1,2-diol [periplasm]. (R)-Propane-1,2-diol transport via diffusion (extracellular to periplasm), encoded by OHNHADJM_00318 or OHNHADJM_00915 or OHNHADJM_01433 or OHNHADJM_02245.
- L-prolinylglycine zwitterion [extracellular space] <-> L-prolinylglycine zwitterion [periplasm]. L-Prolinylglycine transport via diffusion (extracellular to periplasm), encoded by OHNHADJM_00318 or OHNHADJM_00915 or OHNHADJM_01433 or OHNHADJM_02245.
- beta-D-fructofuranose 6-phosphate(2-) [extracellular space] <-> beta-D-fructofuranose 6-phosphate(2-) [periplasm]. fructose 6-phosphate transport via diffusion (extracellular to periplasm), encoded by OHNHADJM_00318 or OHNHADJM_00915 or OHNHADJM_01433 or OHNHADJM_02245.
- alpha-D-glucosamine 6-phosphate(1-) [extracellular space] <-> alpha-D-glucosamine 6-phosphate(1-) [periplasm]. D-glucosamine 6-phosphate transport via diffusion (extracellular to periplasm), encoded by OHNHADJM_00318 or OHNHADJM_00915 or OHNHADJM_01433 or OHNHADJM_02245.
- L-cysteinylglycine zwitterion [extracellular space] <-> L-cysteinylglycine zwitterion [periplasm]. L-Cysteinylglycine transport via diffusion (extracellular to periplasm), encoded by OHNHADJM_00318 or OHNHADJM_00915 or OHNHADJM_01433 or OHNHADJM_02245.
- glutathione disulfide(2-) [extracellular space] <-> glutathione disulfide(2-) [periplasm]. glutathione (ox) transport via diffusion (extracellular to periplasm), encoded by OHNHADJM_00318 or OHNHADJM_00915 or OHNHADJM_01433 or OHNHADJM_02245.
- glutathionate(1-) [extracellular space] <-> glutathionate(1-) [periplasm]. glutathione transport via diffusion (extracellular to periplasm), encoded by OHNHADJM_00318 or OHNHADJM_00915 or OHNHADJM_01433 or OHNHADJM_02245.
- L-galactonate [extracellular space] <-> L-galactonate [periplasm]. L-galactonate transport via diffusion (extracellular to periplasm), encoded by OHNHADJM_02245 or OHNHADJM_01433 or OHNHADJM_00915 or OHNHADJM_00318.
- (R)-malate(2-) [extracellular space] <-> (R)-malate(2-) [periplasm]. D-Malate transport via diffusion (extracellular to periplasm), encoded by OHNHADJM_01433 or OHNHADJM_02245 or OHNHADJM_00318 or OHNHADJM_00915.
- orotate [extracellular space] <-> orotate [periplasm]. Orotate transport via diffusion (extracellular to periplasm), encoded by OHNHADJM_01433 or OHNHADJM_00915 or OHNHADJM_02245 or OHNHADJM_00318.
- 5-dehydro-D-gluconate [extracellular space] <-> 5-dehydro-D-gluconate [periplasm]. 5-Dehydro-D-gluconate transport via diffusion (extracellular to periplasm), encoded by OHNHADJM_01433 or OHNHADJM_00318 or OHNHADJM_00915 or OHNHADJM_02245.
- tungstate [extracellular space] <-> tungstate [periplasm]. tungstate transport via diffusion (extracellular to periplasm), encoded by OHNHADJM_00915 or OHNHADJM_02245 or OHNHADJM_01433 or OHNHADJM_00318.
- S-methyl-5-thio-D-ribofuranose [extracellular space] <-> S-methyl-5-thio-D-ribofuranose [periplasm]. 5-Methylthio-D-ribose transport via proton diffusion (extracellular to periplasm), encoded by OHNHADJM_01433 or OHNHADJM_00915 or OHNHADJM_02245 or OHNHADJM_00318.
- propionate [extracellular space] <-> propionate [periplasm]. propionate transport via diffusion, encoded by OHNHADJM_00318 or OHNHADJM_01433 or OHNHADJM_00915 or OHNHADJM_02245.
- psicosyllysine(1+) [extracellular space] <-> psicosyllysine(1+) [periplasm]. psicoselysine transporter via diffusion (extracellular), encoded by OHNHADJM_00915 or OHNHADJM_02245 or OHNHADJM_01433 or OHNHADJM_00318.
- thymine [extracellular space] <-> thymine [periplasm]. thymine transport via diffusion (extracellular to periplasm), encoded by OHNHADJM_00318 or OHNHADJM_01433 or OHNHADJM_02245 or OHNHADJM_00915.
- L-alanyl-D-glutamate(1-) [extracellular space] <-> L-alanyl-D-glutamate(1-) [periplasm]. L-alanyl-D-glutamate transport via diffusion (extracellular to periplasm), encoded by OHNHADJM_02245 or OHNHADJM_01433 or OHNHADJM_00318 or OHNHADJM_00915.
- 3-hydroxypropionate [extracellular space] <-> 3-hydroxypropionate [periplasm]. 3-hydroxypropionate transport via diffusion (extracellular to periplasm), encoded by OHNHADJM_01433 or OHNHADJM_00915 or OHNHADJM_02245 or OHNHADJM_00318.
- minocycline zwitterion [extracellular space] <-> minocycline zwitterion [periplasm]. Minocycline transport via diffusion (extracellular to periplasm), encoded by OHNHADJM_01433 or OHNHADJM_00318 or OHNHADJM_00915 or OHNHADJM_02245.
- doxorubicin [extracellular space] <-> doxorubicin [periplasm]. Doxorubicin transport via diffusion (extracellular to periplasm), encoded by OHNHADJM_00915 or OHNHADJM_02245 or OHNHADJM_01433 or OHNHADJM_00318.
- selenate [extracellular space] <-> selenate [periplasm]. selenate transport via diffusion (extracellular to periplasm), encoded by OHNHADJM_01433 or OHNHADJM_00915 or OHNHADJM_02245 or OHNHADJM_00318.
- methanol [extracellular space] <-> methanol [periplasm]. Methanol transport via diffusion (extracellular to periplasm), encoded by OHNHADJM_00915 or OHNHADJM_01433 or OHNHADJM_02245 or OHNHADJM_00318.
- tetracycline zwitterion [extracellular space] <-> tetracycline zwitterion [periplasm]. Tetracycline transport via diffusion (extracellular to periplasm), encoded by OHNHADJM_00915 or OHNHADJM_00318 or OHNHADJM_01433 or OHNHADJM_02245.
- chloramphenicol [extracellular space] <-> chloramphenicol [periplasm]. Chloramphenicol transport via diffusion (extracellular to periplasm), encoded by OHNHADJM_02245 or OHNHADJM_00915 or OHNHADJM_01433 or OHNHADJM_00318.
- L-alanyl-L-glutamate(1-) [extracellular space] <-> L-alanyl-L-glutamate(1-) [periplasm]. L-alanyl-L-glutamate transport via diffusion (extracellular to periplasm), encoded by OHNHADJM_01433 or OHNHADJM_00318 or OHNHADJM_00915 or OHNHADJM_02245.
- selenite(2-) [extracellular space] <-> selenite(2-) [periplasm]. selenite transport via diffusion (extracellular to periplasm), encoded by OHNHADJM_01433 or OHNHADJM_00915 or OHNHADJM_02245 or OHNHADJM_00318.
- D-tartrate(2-) [extracellular space] <-> D-tartrate(2-) [periplasm]. D-tartrate transport via diffusion (extracellular to periplasm), encoded by OHNHADJM_01433 or OHNHADJM_02245 or OHNHADJM_00318 or OHNHADJM_00915.
- biotinate [extracellular space] <-> biotinate [periplasm]. Biotin transport via diffusion (extracellular to periplasm), encoded by OHNHADJM_02245 or OHNHADJM_01433 or OHNHADJM_00318 or OHNHADJM_00915.
- hydroquinone O-beta-D-glucopyranoside [extracellular space] -> hydroquinone O-beta-D-glucopyranoside [periplasm]. arbutin transport via diffusion (extracellular to periplasm), encoded by OHNHADJM_02245 or OHNHADJM_00915 or OHNHADJM_01433 or OHNHADJM_00318.
- pyridoxal [extracellular space] <-> pyridoxal [periplasm]. pyridoxal transport via diffusion (extracellular), encoded by OHNHADJM_02245 or OHNHADJM_00915 or OHNHADJM_01433 or OHNHADJM_00318.
- pyridoxine [extracellular space] <-> pyridoxine [periplasm]. pyridoxine transport via diffusion (extracellular), encoded by OHNHADJM_02245 or OHNHADJM_00915 or OHNHADJM_01433 or OHNHADJM_00318.
- D-xylonate [extracellular space] <-> D-xylonate [periplasm]. D-xylonate transport via diffusion (extracellular), encoded by OHNHADJM_01433 or OHNHADJM_00915 or OHNHADJM_02245.
- pyridoxaminium(1+) [extracellular space] <-> pyridoxaminium(1+) [periplasm]. pyridoxamine transport via diffusion (extracellular), encoded by OHNHADJM_02245 or OHNHADJM_00915 or OHNHADJM_01433 or OHNHADJM_00318.
- pseudouridine [extracellular space] <-> pseudouridine [periplasm]. Pseudouridine transport via diffusion (extracellular to periplasm), encoded by OHNHADJM_00915 or OHNHADJM_01433 or OHNHADJM_02245 or OHNHADJM_00318.
- N,N'-diacetylchitobiose [extracellular space] <-> N,N'-diacetylchitobiose [periplasm]. chitobiose transport via diffusion (extracellular to periplasm), encoded by OHNHADJM_02245 or OHNHADJM_00915 or OHNHADJM_01433 or OHNHADJM_00318 or OHNHADJM_00682.
- (S)-carnitine [extracellular space] <-> (S)-carnitine [periplasm]. D-carnitine transport via diffusion (extracellular to periplasm), encoded by OHNHADJM_01433 or OHNHADJM_02245 or OHNHADJM_00318 or OHNHADJM_00915.
- cellobiose [extracellular space] <-> cellobiose [periplasm]. Cellobiose transport via diffusion (extracellular to periplasm), encoded by OHNHADJM_00318 or OHNHADJM_01433 or OHNHADJM_00915 or OHNHADJM_02245.
- 7H-purine-2,6,8-triol [extracellular space] <-> 7H-purine-2,6,8-triol [periplasm]. uric acid transport, encoded by OHNHADJM_02245 or OHNHADJM_00318 or OHNHADJM_00915 or OHNHADJM_01433.
- fluoride [periplasm] <-> fluoride [extracellular space]. Fluoride transport via diffusion, encoded by OHNHADJM_00318 or OHNHADJM_00915 or OHNHADJM_02245 or OHNHADJM_01433.
- L-cystine [extracellular space] <-> L-cystine [periplasm]. L cystine transport via diffusion extracellular to periplasm, encoded by OHNHADJM_00915 or OHNHADJM_00318 or OHNHADJM_01433 or OHNHADJM_02245.
- (-)-quinic acid [extracellular space] <-> (-)-quinic acid [periplasm]. Quinate transport via diffusion (extracellular to periplasm), encoded by OHNHADJM_02245 or OHNHADJM_01433 or OHNHADJM_00318 or OHNHADJM_00915.